One subsystem of model_modified (SysBioChalmers/EnzymeConstrained_humanModels), a genome-scale metabolic model of Homo sapiens: 26 reactions and 23 genes.

reaction | equation | compartment | EC | gene rule | PMID
HMR_3986 | 2 chitin-component + H2O => chitobiose | extracellular | - | - | -
HMR_3988 | chitobiose + H2O => 2 N-acetylglucosamine | lysosome | 3.2.1.52 | HEXB or HEXD or HEXA | -
UDP-D-Glucuronate Carboxy-Lyase (UDP-D-Xylose-Forming) | UDP-glucuronate => CO2 + UDP-xylose | endoplasmic reticulum | 4.1.1.35 | UXS1 | -
HMR_4159 | UDP-N-acetyl-D-galactosamine <=> UDP-N-acetylglucosamine | cytosol | 5.1.3.7 | GALE | -
HMR_4526 | H2O + UDP-N-acetylglucosamine => N-acetyl-D-mannosamine + UDP | cytosol | 5.1.3.14 | GNE | -
HMR_4527 | N-acetyl-D-mannosamine <=> N-acetylglucosamine | cytosol | 5.1.3.8 | RENBP | -
HMR_4524 | ATP + N-acetylglucosamine => ADP + N-acetylglucosamine-6-phosphate | cytosol | 2.7.1.59 | NAGK | -
HMR_4629 | H2O + N-acetylglucosamine-6-phosphate => acetate + glucosamine-6-phosphate | cytosol | 3.5.1.25 | AMDHD2 | -
HMR_4299 | glucosamine-6-phosphate + H2O => fructose-6-phosphate + NH3 | cytosol | 3.5.99.6 | GNPDA1 or GNPDA2 | -
HMR_4300 | fructose-6-phosphate + glutamine => glucosamine-6-phosphate + glutamate | cytosol | 2.6.1.16 | GFPT1 | -
HMR_4628 | acetyl-CoA + glucosamine-6-phosphate => CoA + N-acetylglucosamine-6-phosphate | cytosol | 2.3.1.4 | GNPNAT1 | -
HMR_4631 | N-acetylglucosamine-6-phosphate => N-acetylglucosamine-1-phosphate | cytosol | 5.4.2.3 | PGM3 | -
HMR_4158 | N-acetylglucosamine-1-phosphate + UTP => PPi + UDP-N-acetylglucosamine | cytosol | 2.7.7.23 | UAP1 or UAP1L1 | -
HMR_4528 | ATP + N-acetyl-D-mannosamine => ADP + N-acetylmannosamine-6-phosphate | cytosol | 2.7.1.60 | GNE | -
HMR_4529 | H2O + N-acetylmannosamine-6-phosphate + PEP => N-acetylneuraminate-9-phosphate + Pi | cytosol | 2.5.1.56, 2.5.1.57 | NANS | -
HMR_4530 | H2O + N-acetylneuraminate-9-phosphate => N-acetylneuraminate + Pi | cytosol | 3.1.3.29 | NANP | -
HMR_8377 | CTP + N-acetylneuraminate => CMP-N-acetylneuraminate + PPi | cytosol | 2.7.7.43 | CMAS | -
HMR_4494 | ATP + glucosamine => ADP + glucosamine-6-phosphate | cytosol | 2.7.1.1 | HKDC1 or HK2 | -
HMR_4525 | H2O + UDP-N-acetylglucosamine => N-acetyl-D-mannosamine + UDP | endoplasmic reticulum | 5.1.3.14 | GNE | -
HMR_4532 | CMP-neuNGc + PPi <=> CTP + neungc | cytosol | 2.7.7.43 | CMAS | -
HMR_4536 | CMP-N-acetylneuraminate + PPi <=> CTP + N-acetylneuraminate | nucleus | 2.7.7.43 | CMAS | -
HMR_7696 | dTTP + glucose-1-phosphate => dTDP-glucose + PPi | cytosol | - | - | -
HMR_7697 | dTDP-glucose => 4,6-dideoxy-4-oxo-dTDP-D-glucose + H2O | cytosol | 4.2.1.46 | TGDS | -
HMR_8371 | H2O + mannose-6-phosphate + PEP => 3-deoxy-D-glycero-D-galacto-2-nonulosonic acid-9-phosphate + Pi | cytosol | - | NANS | -
HMR_8375 | chitin-component + H2O => N-acetylglucosamine | cytosol | 3.2.1.14 | MANSC1 | -
HMR_8672 | UDP-glucuronate => CO2 + UDP-xylose | Golgi apparatus | 4.1.1.35 | UXS1 | -

Genes: HEXB, HEXD, HEXA, UXS1, UAP1, UAP1L1, GALE, GNPDA1, GNPDA2, GFPT1, HKDC1, HK2, NAGK, GNE, RENBP, NANS, NANP, CMAS, GNPNAT1, AMDHD2, PGM3, TGDS, MANSC1

Subsystem: Amino sugar and nucleotide sugar metabolism